CP076683 (sDiegoMart/coralme): Transport, Outer Membrane Porin
Organism: an organism or community that the file does not name
109 reactions and 4 genes.
The model file names no subsystems; reactions are grouped by the subsystem or pathway that their identifiers have in BiGG, VMH, KEGG or MetaCyc, so a group may be only a fragment of its pathway.

reaction | equation | compartment | EC | gene rule | PMID
ABUTtex: 4-aminobutyrate transport via diffusion (extracellular to periplasm) | 4-Aminobutanoate [extracellular space] ⇌ 4-Aminobutanoate [periplasm] | several | - | - | -
ACtex: Acetate transport via diffusion (extracellular to periplasm) | Acetate [extracellular space] ⇌ Acetate [periplasm] | several | - | - | -
ADEtex: Adenine transport via diffusion (extracellular to periplasm) | Adenine [extracellular space] ⇌ Adenine [periplasm] | several | - | - | -
AKGtex: Alpha-ketoglutarate transport via diffusion (extracellular to periplasm) | 2-Oxoglutarate [extracellular space] ⇌ 2-Oxoglutarate [periplasm] | several | - | - | -
ALAtex: L-alanine transport via diffusion (extracellular to periplasm) | L-Alanine [extracellular space] ⇌ L-Alanine [periplasm] | several | - | - | -
ALLTNtex: Allantoin transport via diffusion (extracellular to periplasm) | Allantoin [extracellular space] ⇌ Allantoin [periplasm] | several | - | - | -
ARBtex: L-arabinose transport via diffusion (extracellular to periplasm) | L-Arabinose [extracellular space] ⇌ L-Arabinose [periplasm] | several | - | - | -
ASPtex: L-aspartate transport via diffusion (extracellular to periplasm) | L-Aspartate [extracellular space] ⇌ L-Aspartate [periplasm] | several | - | - | -
CA2tex: Calcium (Ca+2) transport via diffusion (extracellular to periplasm) | Calcium [extracellular space] ⇌ Calcium [periplasm] | several | 3.6.3.8 | - | -
CD2tex: Cadmium (Cd+2) transport via diffusion (extracellular to periplasm) | Cadmium [extracellular space] ⇌ Cadmium [periplasm] | several | - | - | -
CLtex: Chloride (Cl-1) transport via diffusion (extracellular to periplasm) | Chloride [extracellular space] ⇌ Chloride [periplasm] | several | - | - | -
CMtex: Chloramphenicol transport via diffusion (extracellular to periplasm) | Chloramphenicol [extracellular space] ⇌ Chloramphenicol [periplasm] | several | - | - | -
CO2tex: CO2 transport via diffusion (extracellular to periplasm) | CO2 [extracellular space] ⇌ CO2 [periplasm] | several | - | G_PA_s0001 [PA_s0001] | -
COBALT2tex: Cobalt (Co+2) transport via diffusion (extracellular to periplasm) | Co2+ [extracellular space] ⇌ Co2+ [periplasm] | several | - | - | -
CRNtex: L-carnitine transport via diffusion (extracellular to periplasm) | L-Carnitine [extracellular space] ⇌ L-Carnitine [periplasm] | several | - | - | -
CSNtex: Cytosine transport via diffusion (extracellular to periplasm) | Cytosine [extracellular space] ⇌ Cytosine [periplasm] | several | - | - | -
CU2tex: Copper (Cu+2) transport via diffusion (extracellular to periplasm) | Cu2+ [extracellular space] ⇌ Cu2+ [periplasm] | several | - | - | -
CUtex: Copper (Cu+1) transport via diffusion (extracellular to periplasm) | Cu+ [extracellular space] ⇌ Cu+ [periplasm] | several | - | - | -
D_LACtex: D-lactate transport via diffusion (extracellular to periplasm) | D-Lactate [extracellular space] ⇌ D-Lactate [periplasm] | several | - | - | -
ETHAtex: Ethanolamine transport via diffusion (extracellular) | Ethanolamine [extracellular space] ⇌ Ethanolamine [periplasm] | several | - | - | -
ETOHtex: Ethanol transport via diffusion (extracellular to periplasm) | Ethanol [extracellular space] ⇌ Ethanol [periplasm] | several | - | - | -
FE2tex: Iron (II) transport via diffusion (extracellular to periplasm) | Fe2+ [extracellular space] ⇌ Fe2+ [periplasm] | several | - | - | -
FORtex: Formate transport via diffusion (extracellular to periplasm) | Formate [extracellular space] ⇌ Formate [periplasm] | several | - | - | -
FUMtex: Fumarate transport via diffusion (extracellular to periplasm) | Fumarate [extracellular space] ⇌ Fumarate [periplasm] | several | - | - | -
G3PCtex: Glycero-3-phosphocholine transport via diffusion (extracellular to periplasm) | Sn-Glycero-3-phosphocholine [extracellular space] ⇌ Sn-Glycero-3-phosphocholine [periplasm] | several | - | - | -
G3PItex: Glycero-3-phospho-1-inositol transport via diffusion (extracellular to periplasm) | Sn-Glycero-3-phospho-1-inositol [extracellular space] ⇌ Sn-Glycero-3-phospho-1-inositol [periplasm] | several | - | - | -
G3PStex: Glycerophosphserine transport via diffusion (extracellular to periplasm) | Glycerophosphoserine [extracellular space] ⇌ Glycerophosphoserine [periplasm] | several | - | - | -
GALCTNtex: D-galactonate transport via diffusion (extracellular to periplasm) | D-Galactonate [extracellular space] ⇌ D-Galactonate [periplasm] | several | - | - | -
GALCTtex: D-galactarte transport via diffusion (extracellular to periplasm) | D-Galactarate [extracellular space] ⇌ D-Galactarate [periplasm] | several | - | - | -
GALURtex: D-galacturonate transport via diffusion (extracellular to periplasm) | D-Galacturonate [extracellular space] ⇌ D-Galacturonate [periplasm] | several | - | - | -
GLCRtex: D-glucarate transport via diffusion (extracellular to periplasm) | D-Glucarate [extracellular space] ⇌ D-Glucarate [periplasm] | several | - | - | -
GLCtex: Glucose transport via diffusion (extracellular to periplasm) | D-Glucose [extracellular space] ⇌ D-Glucose [periplasm] | several | - | G_PA14_23030 [PA14_23030] | -
GLCURtex: D-glucuronat transport via diffusion (extracellular to periplasm) | D-Glucuronate [extracellular space] ⇌ D-Glucuronate [periplasm] | several | - | - | -
GLYALDtex: Glyceraldehyde transport via diffusion (extracellular to periplasm) | D-Glyceraldehyde [extracellular space] ⇌ D-Glyceraldehyde [periplasm] | several | - | - | -
GLYBtex: Glycine betaine transport via diffusion (extracellular to periplasm) | Glycine betaine [extracellular space] ⇌ Glycine betaine [periplasm] | several | - | - | -
GLYC2Ptex: Glycerol-2-phosphate transport via diffusion (extracellular to periplasm) | Glycerol 2-phosphate [extracellular space] ⇌ Glycerol 2-phosphate [periplasm] | several | - | - | -
GLYCtex: Glycerol transport via diffusion (extracellular to periplasm) | Glycerol [extracellular space] ⇌ Glycerol [periplasm] | several | - | G_PA14_23030 [PA14_23030] | -
H2Otex: H2O transport via diffusion (extracellular to periplasm) | H2O [extracellular space] ⇌ H2O [periplasm] | several | - | G_PA_s0001 [PA_s0001] | -
H2tex: Hydrogen transport via diffusion (extracellular to periplasm) | H2 [extracellular space] ⇌ H2 [periplasm] | several | - | - | -
HG2tex: Mercury (Hg+2) transport via diffusion (extracellular to periplasm) | Hg2+ [extracellular space] ⇌ Hg2+ [periplasm] | several | - | - | -
HOMtex: L-homoserine transport via diffusion (extracellular to periplasm) | L-Homoserine [extracellular space] ⇌ L-Homoserine [periplasm] | several | - | - | -
Htex: Proton transport via diffusion (extracellular to periplasm) | H+ [extracellular space] ⇌ H+ [periplasm] | several | - | - | -
HYXNtex: Hypoxanthine transport via diffusion (extracellular to periplasm) | Hypoxanthine [extracellular space] ⇌ Hypoxanthine [periplasm] | several | - | - | -
ILEtex: L-isoleucine transport via diffusion (extracellular to periplasm) | L-Isoleucine [extracellular space] ⇌ L-Isoleucine [periplasm] | several | - | - | -
INSTtex: Inositol transport via diffusion (extracellular to periplasm) | Myo-Inositol [extracellular space] ⇌ Myo-Inositol [periplasm] | several | - | - | -
Ktex: Potassium transport via diffusion (extracellular to periplasm) | Potassium [extracellular space] ⇌ Potassium [periplasm] | several | - | - | -
LEUtex: L-leucine transport via diffusion (extracellular to periplasm) | L-Leucine [extracellular space] ⇌ L-Leucine [periplasm] | several | - | - | -
L_LACtex: L-lactate transport via diffusion (extracellular to periplasm) | L-Lactate [extracellular space] ⇌ L-Lactate [periplasm] | several | - | - | -
MALtex: Malate transport via diffusion (extracellular to periplasm) | L-Malate [extracellular space] ⇌ L-Malate [periplasm] | several | - | - | -
MEOHtex: Methanol transport via diffusion (extracellular to periplasm) | Methanol [extracellular space] ⇌ Methanol [periplasm] | several | - | G_PA_s0001 [PA_s0001] | -
MG2tex: Magnesium (Mg+2) transport via diffusion (extracellular to periplasm) | Magnesium [extracellular space] ⇌ Magnesium [periplasm] | several | - | - | -
MNtex: Manganese (Mn+2) transport via diffusion (extracellular to periplasm) | Mn2+ [extracellular space] ⇌ Mn2+ [periplasm] | several | - | - | -
MOBDtex: Molybdate transport via diffusion (extracellular to periplasm) | Molybdate [extracellular space] ⇌ Molybdate [periplasm] | several | - | - | -
NAtex: Sodium transport via diffusion (extracellular to periplasm) | Sodium [extracellular space] ⇌ Sodium [periplasm] | several | - | - | -
NH4tex: Ammonia transport via diffusion (extracellular to periplasm) | Ammonium [extracellular space] ⇌ Ammonium [periplasm] | several | - | - | -
NI2tex: Nickel transport via diffusion (extracellular to periplasm) | Nickel [extracellular space] ⇌ Nickel [periplasm] | several | - | - | -
NO2tex: Nitrite transport via diffusion (extracellular to periplasm) | Nitrite [extracellular space] ⇌ Nitrite [periplasm] | several | - | - | -
NOtex: Nitric oxide transport via diffusion (extracellular to periplasm) | Nitric oxide [extracellular space] ⇌ Nitric oxide [periplasm] | several | - | - | -
OAAtex: Oxaloacetate transport via diffusion extracellular to periplasm | Oxaloacetate [extracellular space] ⇌ Oxaloacetate [periplasm] | several | 5.3.2.2 | - | -
OROTtex: Orotate transport via diffusion (extracellular to periplasm) | Orotate [extracellular space] ⇌ Orotate [periplasm] | several | - | - | -
PHEtex: L-phenylalanine transport via diffusion (extracellular to periplasm) | L-Phenylalanine [extracellular space] ⇌ L-Phenylalanine [periplasm] | several | - | - | -
PItex: Phosphate transport via diffusion (extracellular to periplasm) | Phosphate [extracellular space] ⇌ Phosphate [periplasm] | several | - | G_PA14_21620 [PA14_21620] | -
PPAtex: Propionate transport via diffusion | Propionate (n-C3:0) [extracellular space] ⇌ Propionate (n-C3:0) [periplasm] | several | - | - | -
PPPNtex: 3-phenylpropionate transport via diffusion (extracellular to periplasm) | Phenylpropanoate [extracellular space] ⇌ Phenylpropanoate [periplasm] | several | - | - | -
PPTtex: Phosphonate transport via diffusion (extracellular to periplasm) | Phosphonate [extracellular space] ⇌ Phosphonate [periplasm] | several | - | - | -
PYRtex: Pyruvate transport via diffusion (extracellular to periplasm) | Pyruvate [extracellular space] ⇌ Pyruvate [periplasm] | several | - | - | -
RIBtex: Ribose transport via diffusion (extracellular to periplasm) | D-Ribose [extracellular space] ⇌ D-Ribose [periplasm] | several | - | - | -
SO3tex: Sulfite transport via diffusion (extracellular to periplasm) | Sulfite [extracellular space] ⇌ Sulfite [periplasm] | several | - | - | -
SO4tex: Sulfate transport via diffusion (extracellular to periplasm) | Sulfate [extracellular space] ⇌ Sulfate [periplasm] | several | - | - | -
SUCCtex: Succinate transport via diffusion (extracellular to periplasm) | Succinate [extracellular space] ⇌ Succinate [periplasm] | several | - | - | -
TARTRDtex: D-tartrate transport via diffusion (extracellular to periplasm) | D-tartrate [extracellular space] ⇌ D-tartrate [periplasm] | several | - | - | -
TRPtex: L-tryptophan transport via diffusion (extracellular to periplasm) | L-Tryptophan [extracellular space] ⇌ L-Tryptophan [periplasm] | several | - | - | -
TSULtex: Thiosulfate transport via diffusion (extracellular to periplasm) | Thiosulfate [extracellular space] ⇌ Thiosulfate [periplasm] | several | - | - | -
TTRCYCtex: Tetracycline transport via diffusion (extracellular to periplasm) | Tetracycline [extracellular space] ⇌ Tetracycline [periplasm] | several | - | - | -
TYRtex: L-tyrosine transport via diffusion (extracellular to periplasm) | L-Tyrosine [extracellular space] ⇌ L-Tyrosine [periplasm] | several | 3.4.21.- | G_PA14_32270 [KQ248_04535] | -
UREAtex: Urea transport via diffusion (extracellular to periplasm) | Urea [extracellular space] ⇌ Urea [periplasm] | several | - | - | -
VALtex: L-valine transport via diffusion (extracellular to periplasm) | L-Valine [extracellular space] ⇌ L-Valine [periplasm] | several | - | - | -
XANtex: Xanthine transport via diffusion (extracellular to periplasm) | Xanthine [extracellular space] ⇌ Xanthine [periplasm] | several | - | - | -
Zn2tex: Zinc (Zn+2) transport via diffusion (extracellular to periplasm) | Zinc [extracellular space] ⇌ Zinc [periplasm] | several | - | - | -
ASNtex: L-asparagine transport via diffusion (extracellular to periplasm) | L-Asparagine [extracellular space] ⇌ L-Asparagine [periplasm] | several | - | - | -
ASO3tex: Arsenite transport via diffusion (extracellular to periplasm) | Arsenite [extracellular space] ⇌ Arsenite [periplasm] | several | - | - | -
GLNtex: L-glutamine transport via diffusion (extracellular to periplasm) | L-Glutamine [extracellular space] ⇌ L-Glutamine [periplasm] | several | - | - | -
MALDtex: D-Malate transport via diffusion (extracellular to periplasm) | D-Malate [extracellular space] ⇌ D-Malate [periplasm] | several | - | - | -
DINStex: Deoxyinosine transport via diffusion (extracellular to periplasm) | Deoxyinosine [extracellular space] ⇌ Deoxyinosine [periplasm] | several | - | - | -
CYTDtex: Cytidine transport via diffusion (extracellular to periplasm) | Cytidine [extracellular space] ⇌ Cytidine [periplasm] | several | - | - | -
THMtex: Thiamine transport via diffusion (extracellular to periplasm) | Thiamin [extracellular space] ⇌ Thiamin [periplasm] | several | - | - | -
DGSNtex: Deoxyguanosine transport via diffusion (extracellular to periplasm) | Deoxyguanosine [extracellular space] ⇌ Deoxyguanosine [periplasm] | several | - | - | -
ASCBtex: L-ascorbate transport via diffusion (extracellular to periplasm) | L-Ascorbate [extracellular space] ⇌ L-Ascorbate [periplasm] | several | - | - | -
GLCNtex: D-gluconate transport via diffusion (extracellular to periplasm) | D-Gluconate [extracellular space] ⇌ D-Gluconate [periplasm] | several | - | - | -
H2Stex: H2s transport via diffusion (extracellular to periplasm) | Hydrogen sulfide [extracellular space] ⇌ Hydrogen sulfide [periplasm] | several | - | - | -
METtex: L-methionine transport via diffusion (extracellular to periplasm) | L-Methionine [extracellular space] ⇌ L-Methionine [periplasm] | several | - | - | -
URAtex: Uracil transport via diffusion (extracellular to periplasm) | Uracil [extracellular space] ⇌ Uracil [periplasm] | several | - | - | -
SKMtex: Shikimate transport via diffusion (extracellular to periplasm) | Shikimate [extracellular space] ⇌ Shikimate [periplasm] | several | - | - | -
METDtex: D-methionine transport via diffusion (extracellular to periplasm) | D-Methionine [extracellular space] ⇌ D-Methionine [periplasm] | several | - | - | -
O2tex: Oxygen transport via diffusion (extracellular to periplasm) | O2 [extracellular space] ⇌ O2 [periplasm] | several | - | G_PA_s0001 [PA_s0001] | -
SERtex: L-serine transport via diffusion (extracellular to periplasm) | L-Serine [extracellular space] ⇌ L-Serine [periplasm] | several | - | - | -
ORNtex: Ornithine transport via diffusion (extracellular to periplasm) | Ornithine [extracellular space] ⇌ Ornithine [periplasm] | several | - | - | -
BUTtex: Butyrate transport via diffusion (extracellular to periplasm) | Butyrate (n-C4:0) [extracellular space] ⇌ Butyrate (n-C4:0) [periplasm] | several | - | - | -
DALAtex: D-Alanine transport via diffusion (extracellular to periplasm) | D-Alanine [extracellular space] ⇌ D-Alanine [periplasm] | several | - | - | -
NO3tex: Nitrate transport via diffusion (extracellular to periplasm) | Nitrate [extracellular space] ⇌ Nitrate [periplasm] | several | - | - | -
GLYCLTtex: Glycolate transport via diffusion (extracellular to periplasm) | Glycolate [periplasm] → Glycolate [extracellular space] | several | - | - | -
H2O2tex: Hydrogen peroxide transport via diffusion (external) | H2O2 [extracellular space] ⇌ Hydrogen peroxide [periplasm] | several | - | - | -
TYMtex: Tyramine transport via diffusion (extracellular to periplasm) | Tyramine [extracellular space] ⇌ Tyramine [periplasm] | several | - | - | -
ACACtex: Acetoacetate transport via diffusion (extracellular to periplasm) | Acetoacetate [extracellular space] ⇌ Acetoacetate [periplasm] | several | - | - | -
BALAtex: Beta-alanine transport via diffusion (extracellular to periplasm) | Beta-Alanine [extracellular space] ⇌ Beta-Alanine [periplasm] | several | - | - | -
FRUtex: D-fructose transport via diffusion (extracellular to periplasm) | D-Fructose [extracellular space] ⇌ D-Fructose [periplasm] | several | - | G_PA14_23030 [PA14_23030] | -
PTRCtex: Putrescine transport via diffusion (extracellular to periplasm) | Putrescine [extracellular space] ⇌ Putrescine [periplasm] | several | - | - | -
SPMDtex: Spermidine transport via diffusion (extracellular to periplasm) | Spermidine [extracellular space] ⇌ Spermidine [periplasm] | several | - | - | -
SUCRtex: Sucrose transport transport via diffusion (extracellular to periplasm) | Sucrose [extracellular space] ⇌ Sucrose [periplasm] | several | - | - | -

Genes: G_PA_s0001, G_PA14_23030, G_PA14_21620, G_PA14_32270